Cardiolipin Biosynthesis CL(14:0/14:0/16:0/26:0) (PW008168)

Organism: Saccharomyces cerevisiae S288C
Source: YMDB

Proteins:
Probable 1-acyl-sn-glycerol-3-phosphate acyltransferase (SLC1, YDL052C, P33333); Glycerol-3-phosphate O-acyltransferase 1 (GPT1, YBL011W, P32784); Glycerol-3-phosphate O-acyltransferase 2 (GPT2, YKR067W, P36148); Lysophospholipid acyltransferase (ALE1, YOR175C, Q08548); CDP-diacylglycerol--glycerol-3-phosphate 3-phosphatidyltransferase (PGS1, YCL004W, P25578); Phosphatidate cytidylyltransferase (CDS1, YBR029C, P38221); Cardiolipin synthase (CRD1, YDL142C, Q07560); Lipase 5 (TGL5, YOR081C, Q12043); Lipase 4 (TGL4, YKR089C, P36165); Phosphatidylglycerophosphatase GEP4, mitochondrial (GEP4, YHR100C, P38812); Taz1p (N1NWI7); Cld1p (N1P9W4); Mitochondrial distribution and morphology protein 35 (MDM35, YKL053C-A, O60200); Mitochondrial distribution and morphology protein 10 (MDM10, YAL010C, P18409); Maintenance of mitochondrial morphology protein 1 (MMM1, YLL006W, P41800); Mitochondrial distribution and morphology protein 34 (MDM34, YGL219C, P53083); Phosphatidate cytidylyltransferase, mitochondrial (TAM41, YGR046W, P53230); Protein UPS1, mitochondrial (UPS1, YLR193C, Q05776); Lysophosphatidic acid:oleoyl-CoA acyltransferase 1 (LOA1, YPR139C, Q06508); Mitochondrial distribution and morphology protein 12 (MDM12, YOL009C, Q92328)

Metabolites:
Coenzyme A; Glycerol 3-phosphate; Pyrophosphate; LPA(16:0/0:0); Cytidine triphosphate; Palmityl-CoA; Dihydroxyacetone phosphate; Cytidine monophosphate; NADPH; NADP; hexadec-2-enoyl-CoA; palmitoyl-CoA; hydron; water; phosphate; PA(16:0/16:1(9Z)); CL(14:0/14:0/16:0/26:0); 1-MLCL(0:0/14:0/16:0/26:0); 2-MLCL(14:0/16:0/26:0/0:0); CDP-DG(14:0/14:0); CDP-DG(16:0/26:0); PA(14:0/14:0); PG(14:0/14:0); Glycerone phosphate; PGP(14:0/14:0)

Reactions of these enzymes among the pathway's metabolites:
1. PA(14:0/14:0) + hydron + Cytidine triphosphate => Pyrophosphate + CDP-DG(14:0/14:0); enzyme: Phosphatidate cytidylyltransferase (CDS1), Phosphatidate cytidylyltransferase, mitochondrial (TAM41)
2. CDP-DG(14:0/14:0) + Glycerol 3-phosphate => PGP(14:0/14:0) + hydron + Cytidine monophosphate; enzyme: CDP-diacylglycerol--glycerol-3-phosphate 3-phosphatidyltransferase (PGS1)
3. PGP(14:0/14:0) + water => phosphate + PG(14:0/14:0); enzyme: Phosphatidylglycerophosphatase GEP4, mitochondrial (GEP4)
4. PG(14:0/14:0) + CDP-DG(16:0/26:0) => Cytidine monophosphate + Hydrogen Ion + CL(14:0/14:0/16:0/26:0); enzyme: Cardiolipin synthase (CRD1)
5. CL(14:0/14:0/16:0/26:0) => 1-MLCL(0:0/14:0/16:0/26:0); enzyme: Cld1p (N1P9W4)
6. 2-MLCL(14:0/16:0/26:0/0:0) => CL(14:0/14:0/16:0/26:0); enzyme: Taz1p (N1NWI7)